AGORA2 Coprobacillus sp 3 3 56FAA: Glyoxylate and dicarboxylate metabolism
Organism: Coprobacillus sp 3 3 56FAA
5 reactions and 6 genes.

1. lacaldehyde reductase (S-propane-1,2-diol forming), EC 1.1.1.77
   proton + (S)-lactaldehyde + Nicotinamide adenine dinucleotide - reduced <-> (S)-propane-1,2-diol + Nicotinamide adenine dinucleotide  (cytosol)
   Genes: HMPREF1021_RS05395
   Rhea 15936; KEGG R02258; MetaNetX MNXR95714

2. Phosphoglycolate Phosphatase, EC 3.1.3.18
   2-phosphonatoglycolate(3-) + Water -> glycolate + hydrogenphosphate  (cytosol)
   Genes: HMPREF1021_RS08265 or HMPREF1021_RS02365
   MetaNetX MNXR4193

3. L(+)-tartrate dehydratase, EC 4.2.1.32
   L-tartrate -> Water + Oxaloacetate  (cytosol)
   Genes: HMPREF1021_RS19155 or HMPREF1021_RS19160
   MetaNetX MNXR8544

4. tartronate semialdehyde reductase irreversible
   2-Hydroxy-3-oxopropanoate + proton + Nicotinamide adenine dinucleotide - reduced -> D-glycerate + Nicotinamide adenine dinucleotide  (cytosol)
   Genes: HMPREF1021_RS14055

5. tartronate semialdehyde reductase, NADP, EC 1.1.1.60
   2-Hydroxy-3-oxopropanoate + proton + Nicotinamide adenine dinucleotide phosphate - reduced <-> D-glycerate + Nicotinamide adenine dinucleotide phosphate  (cytosol)
   Genes: HMPREF1021_RS14055
   MetaNetX MNXR6034

Genes: HMPREF1021_RS05395, HMPREF1021_RS08265, HMPREF1021_RS02365, HMPREF1021_RS19155, HMPREF1021_RS19160, HMPREF1021_RS14055